Alanine, aspartate and glutamate metabolism in Rickettsia prowazekii str. Breinl
Subsystem of Path2Models BMID000000142830, a genome-scale metabolic model of Rickettsia prowazekii str. Breinl. It holds 8 reactions and 3 genes.
The model assigns no subsystems; reactions are grouped by the KEGG pathway of their KEGG reaction, so a group may be only a fragment of its pathway. Arrows are two-way because the pipeline did not curate directions.

1. L-Glutamate:ammonia ligase (ADP-forming), EC 6.3.1.2
   H(+) + L-glutamine zwitterion + ADP + phosphate <=> NH4(+) + ATP + L-glutamate  (intracellular)
   Genes: H375_1160
   KEGG R00253

2. L-Aspartate:2-oxoglutarate aminotransferase, EC 2.6.1.1
   oxaloacetate + L-glutamate <=> 2-oxoglutarate + L-aspartate(1-)  (intracellular)
   Genes: H375_5400
   KEGG R00355

3. L-glutamate:NAD+ oxidoreductase (deaminating), EC 1.4.1.2, 1.4.1.3, 1.4.1.4
   H2O + NAD(+) + L-glutamate <=> H(+) + NADH(2-) + NH4(+) + 2-oxoglutarate  (intracellular)
   Genes: H375_7650 or H375_5400
   KEGG R00243

4. L-glutamate:NAD+ oxidoreductase (transaminating), EC 1.4.1.14
   H(+) + NADH(2-) + 2-oxoglutarate + L-glutamine zwitterion <=> NAD(+) + 2 L-glutamate  (intracellular)
   Genes: H375_5400 or H375_7650
   KEGG R00093

5. L-Glutamine amidohydrolase, EC 1.4.1.13, 1.4.7.1, 3.5.1.2, 3.5.1.38, 4.3.3.6, 6.3.5.4, 6.3.5.5
   H2O + L-glutamine zwitterion <=> NH4(+) + L-glutamate  (intracellular)
   Genes: H375_1160
   KEGG R00256

6. L-Glutamate:NADP+ oxidoreductase (transaminating), EC 1.4.1.13
   H(+) + 2-oxoglutarate + L-glutamine zwitterion + NADPH <=> NADP(+) + 2 L-glutamate  (intracellular)
   Genes: H375_5400 or H375_7650
   KEGG R00114

7. L-Glutamate:NADP+ oxidoreductase (deaminating), EC 1.4.1.13, 1.4.1.2, 1.4.1.3, 1.4.1.4
   H2O + NADP(+) + L-glutamate <=> H(+) + NH4(+) + 2-oxoglutarate + NADPH  (intracellular)
   Genes: H375_5400 or H375_7650
   KEGG R00248

8. L-Alanine:2-oxoglutarate aminotransferase, EC 2.6.1.2
   pyruvate + L-glutamate <=> 2-oxoglutarate + L-alanine zwitterion  (intracellular)
   Genes: H375_5400
   KEGG R00258

Genes: H375_5400, H375_7650, H375_1160